One subsystem of 85962.8 (emmamglass/Bacterial_Pathogens_GENRE_Database), a genome-scale metabolic model of Helicobacter pylori 26695: 4 reactions and 5 genes.
The model file names no subsystems; reactions are grouped by the subsystem or pathway that their identifiers have in BiGG, VMH, KEGG or MetaCyc, so a group may be only a fragment of its pathway.
Gene identifiers with a prefix, such as vei:Veis_0353, appear to be sequence matches in KEGG and can belong to other species.

reaction | equation | compartment | EC | gene rule | PMID
Acylamide aminohydrolase | Benzamide + H2O → Benzoate + NH3 | cytosol | 3.5.1.4 | vei:Veis_0353 or hpy:HP0294 | -
vanillin:NAD oxidoreductase | Vanillin + H2O + NAD ⇌ Vanillate + NADH + 2 H+ | cytosol | 1.2.1.67 | phr:C6569_00880 | -
4-Hydroxybenzoate Carboxy-Lyase (Phenol-Forming) | 4-Hydroxybenzoate + H+ → Phenol + CO2 | cytosol | 4.1.1.61 | hpy:HP1476 | -
Benzoyl phosphate phosphohydrolase | Benzoyl phosphate + H2O → Phosphate + H+ + Benzoate | cytosol | 3.6.1.7 | cma:Cmaq_1977 | -

Genes: vei:Veis_0353, hpy:HP0294, phr:C6569_00880, hpy:HP1476, cma:Cmaq_1977

Subsystem: Aminobenzoate degradation